A KEGG organism pathway
Organism: Staphylococcus aureus subsp. aureus ST228/18412 (MRSA) (Prokaryotes > Bacteria > Bacilli > Staphylococcus)
Projected from a reference pathway through KEGG orthologs, so not all of it need apply to this organism.

[Reactions]
  D-Fructose 6-phosphate <=> D-Mannose 6-phosphate. D-Mannose 6-phosphate <=> D-Fructose 6-phosphate (R00772, EC 5.3.1.8). Catalysed by mannose-6-phosphate isomerase: SAI7S6_1015800, pmi (SAI7S6_1019790).
  D-Fructose => D-Fructose 6-phosphate. ATP + D-Fructose <=> ADP + D-Fructose 6-phosphate (R00760, EC 2.7.1.4). Catalysed by fructokinase: SAI7S6_1014980.
  D-Fructose 6-phosphate => D-Fructose 1,6-bisphosphate. ATP + D-Fructose 6-phosphate <=> ADP + D-Fructose 1,6-bisphosphate (R00756, EC 2.7.1.11). Catalysed by 6-phosphofructokinase 1: pfkA (SAI7S6_1012400).
  D-Fructose 1,6-bisphosphate => D-Fructose 6-phosphate. D-Fructose 1,6-bisphosphate + H2O <=> D-Fructose 6-phosphate + Orthophosphate (R00762, EC 3.1.3.11). Catalysed by fructose-1,6-bisphosphatase III: fbp (SAI7S6_1018730).
  D-Fructose 1,6-bisphosphate <=> D-Glyceraldehyde 3-phosphate. D-Fructose 1,6-bisphosphate <=> Glycerone phosphate + D-Glyceraldehyde 3-phosphate (R01068, EC 4.1.2.13). Catalysed by fructose-bisphosphate aldolase, class I: fda (SAI7S6_1019460); fructose-bisphosphate aldolase, class II: fba (SAI7S6_1015660).
  D-Glyceraldehyde 3-phosphate <=> Glycerone phosphate (R01015, EC 5.3.1.1). Catalysed by triosephosphate isomerase (TIM): tpiA (SAI7S6_1006090).
  D-Fructose 1-phosphate <=> Glycerone phosphate + D-Glyceraldehyde (R02568, EC 4.1.2.13). Catalysed by fructose-bisphosphate aldolase, class I: fda; fructose-bisphosphate aldolase, class II: fba.
  D-Fructose 1-phosphate => D-Fructose 1,6-bisphosphate. ATP + D-Fructose 1-phosphate <=> ADP + D-Fructose 1,6-bisphosphate (R13203, EC 2.7.1.56). Catalysed by 1-phosphofructokinase: fruB (SAI7S6_1005400).
  D-Fructose => D-Fructose 1-phosphate. Protein N(pi)-phospho-L-histidine + D-Fructose <=> Protein histidine + D-Fructose 1-phosphate (R03232, EC 2.7.1.202). Catalysed by fructose PTS system EIIBC or EIIC component: fruA (SAI7S6_1005410).
  D-Mannose => D-Mannose 6-phosphate. Protein N(pi)-phospho-L-histidine + D-Mannose <=> Protein histidine + D-Mannose 6-phosphate (R02630, EC 2.7.1.191). Catalysed by mannose PTS system EIIBCA component: SAI7S6_1019780.
  D-Sorbitol <=> D-Fructose. D-Sorbitol + NAD+ <=> D-Fructose + NADH + H+ (R00875, EC 1.1.1.14). Catalysed by L-iditol 2-dehydrogenase: gutB (SAI7S6_1001900), SAI7S6_1001910.
  D-Mannitol 1-phosphate <=> D-Fructose 6-phosphate. D-Mannitol 1-phosphate + NAD+ <=> D-Fructose 6-phosphate + NADH + H+ (R00758, EC 1.1.1.17). Catalysed by mannitol-1-phosphate 5-dehydrogenase: mtlD (SAI7S6_1015950).
  Mannitol => D-Mannitol 1-phosphate. Protein N(pi)-phospho-L-histidine + Mannitol <=> Protein histidine + D-Mannitol 1-phosphate (R02704, EC 2.7.1.197). Catalysed by mannitol PTS system EIICBA or EIICB component: mtlA (SAI7S6_1015930).

This pathway is Fructose and mannose metabolism - Staphylococcus aureus subsp. aureus ST228/18412 (MRSA).
KEGG pathway sauv00051
Class: Metabolism > Carbohydrate metabolism
